AGORA2 Escherichia coli HM26: Lipopolysaccharide biosynthesis
Organism: Escherichia coli HM26
30 reactions and 32 genes.

1. 3-deoxy-D-manno-octulosonic-acid 8-phosphate synthease, reversible (KDOPSr), EC 2.5.1.55
   D-Arabinose 5-phosphate + H2O + Phosphoenolpyruvate <=> 3-Deoxy-D-manno-octulosonate 8-phosphate + phosphate  (cytosol)
   Genes: HM26_RS19350

2. 3-deoxy-manno-octulosonate-8-phosphatase (KDOPP), EC 3.1.3.45
   H2O + 3-Deoxy-D-manno-octulosonate 8-phosphate => 3-Deoxy-D-manno-2-octulosonate + phosphate  (cytosol)
   Genes: HM26_RS09025 or WP_000030006.1

3. 3-deoxy-manno-octulosonate cytidylyltransferase (KDOCT2), EC 2.7.7.38
   CTP + 3-Deoxy-D-manno-2-octulosonate => CMP-3-deoxy-D-manno-octulosonate + Diphosphate  (cytosol)
   Genes: (WP_000030758.1 or WP_000011612.1 or HM26_RS06040 or HM26_RS23315) or (HM26_RS01910 or WP_019842250.1)

4. 3-deoxy-D-manno-octulosonic acid transferase (CDOSKT), EC 2.4.99.13
   CMP-3-deoxy-D-manno-octulosonate + KDO-lipid IV(A) <=> CMP + H+ + KDO(2)-lipid IV(A)  (cytosol)

5. Endotoxin Synthesis (lauroyl transferase) (EDTXS1), EC 2.3.1.-
   Dodecanoyl-ACP (n-C12:0ACP) + KDO(2)-lipid IV(A) => acyl carrier protein + KDO(2)-lipid IV(A) with laurate  (cytosol)
   Genes: HM26_RS04145 or HM26_RS13235 or HM26_RS06725

6. Endotoxin Synthesis (myristoyl transferase) (EDTXS2), EC 2.3.1.-
   KDO(2)-lipid IV(A) with laurate + Myristoyl-ACP (n-C14:0ACP) => acyl carrier protein + KDO(2)-lipid (A)  (cytosol)

7. heptosyltransferase I (LPS core synthesis) (HEPT1), EC 2.4.1.-
   ADP-L-glycero-D-manno-heptose + KDO(2)-lipid (A) => ADP + H+ + heptosyl-kdo2-lipidA  (cytosol)
   Genes: HM26_RS19025

8. heptosyltransferase II (LPS core synthesis) (HEPT2), EC 2.4.1.-
   ADP-L-glycero-D-manno-heptose + heptosyl-kdo2-lipidA => ADP + H+ + heptosyl-heptosyl-kdo2-lipidA  (cytosol)
   Genes: HM26_RS19020

9. LPS heptose kinase I (LPS core synthesis) (HEPK1), EC 2.7.1.166
   ATP + heptosyl-heptosyl-kdo2-lipidA => ADP + H+ + phospho-heptosyl-heptosyl-kdo2-lipidA  (cytosol)
   Genes: HM26_RS19060

10. heptosyltransferase III (LPS core synthesis) (HEPT3), EC 2.4.1.-
   ADP-L-glycero-D-manno-heptose + phospho-heptosyl-heptosyl-kdo2-lipidA => ADP + H+ + heptosyl-phospho-heptosyl-heptosyl-kdo2-lipidA  (cytosol)
   Genes: HM26_RS19070

11. LPS heptose kinase II (LPS core synthesis) (HEPK2), EC 2.7.1.167
   ATP + heptosyl-phospho-heptosyl-heptosyl-kdo2-lipidA => ADP + H+ + phospho-heptosyl-phospho-heptosyl-heptosyl-kdo2-lipidA  (cytosol)
   Genes: HM26_RS19045

12. 3-deoxy-D-manno-octulosonic acid transferase III (LPS core biosynthesis) (MOAT3C), EC 2.4.99.12
   CMP-3-deoxy-D-manno-octulosonate + phospho-heptosyl-phospho-heptosyl-heptosyl-kdo2-lipidA => CMP + H+ + kdo-phospho-heptosyl-phospho-heptosyl-heptosyl-kdo2-lipidA  (cytosol)

13. rhamnosyltransferase I (LPS core biosynthesis) (RHAT1), EC 2.4.1.-
   dTDP-L-rhamnose + kdo-phospho-heptosyl-phospho-heptosyl-heptosyl-kdo2-lipidA => dTDP + H+ + inner core oligosaccharide lipid A (E coli)  (cytosol)

14. glucosyltransferase I (LPS core synthesis) (GLCTR1), EC 2.4.1.-
   inner core oligosaccharide lipid A (E coli) + UDPglucose => glucosyl-inner core oligosaccharide lipid A + H+ + UDP  (cytosol)
   Genes: HM26_RS19065

15. galactosyltransferase I (LPS core synthesis) (GALT1), EC 2.4.1.-
   glucosyl-inner core oligosaccharide lipid A + UDPglucose => galactosyl-glucosyl-inner core oligosaccharide lipid A + H+ + UDP  (cytosol)

16. glucosyltransferase II (LPS core synthesis) (GLCTR2), EC 2.4.1.-
   galactosyl-glucosyl-inner core oligosaccharide lipid A + UDPglucose => glucosyl-galactosyl-glucosyl-inner core oligosaccharide lipid A + H+ + UDP  (cytosol)

17. glucosyltransferase III (LPS core synthesis) (GLCTR3), EC 2.4.1.-
   glucosyl-galactosyl-glucosyl-inner core oligosaccharide lipid A + UDPglucose => glucosyl-glucosyl-galactosyl-glucosyl-inner core oligosaccharide lipid A + H+ + UDP  (cytosol)
   Genes: HM26_RS19040

18. heptosyltransferase IV (LPS core synthesis) (HEPT4), EC 2.4.1.56
   ADP-L-glycero-D-manno-heptose + glucosyl-glucosyl-galactosyl-glucosyl-inner core oligosaccharide lipid A => ADP + core oligosaccharide lipid A + H+  (cytosol)

19. 3-deoxy-D-manno-octulosonic acid transferase (MOAT), EC 2.4.99.12
   CMP-3-deoxy-D-manno-octulosonate + 2,3,23-Tetrakis(beta-hydroxymyristoyl)-D-glucosaminyl-1,6-beta-D-glucosamine 1,4-bisphosphate => CMP + H+ + KDO-lipid IV(A)  (cytosol)

20. sedoheptulose 7-phosphate isomerase (reversible) (S7PIr), EC 5.3.1.-
   Sedoheptulose 7-phosphate <=> D-Glycero-D-manno-heptose 7-phosphate  (cytosol)

21. D-glycero-D-manno-heptose 7-phosphate kinase (GMHEPK), EC 2.7.1.167, 2.7.7.70
   ATP + D-Glycero-D-manno-heptose 7-phosphate => ADP + D-Glycero-D-manno-heptose 1,7-bisphosphate + H+  (cytosol)

22. D-glycero-D-manno-heptose 1,7-bisphosphate phosphatase (GMHEPPA), EC 3.1.3.82, 3.1.3.83
   D-Glycero-D-manno-heptose 1,7-bisphosphate + H2O => D-Glycero-D-manno-heptose 1-phosphate + phosphate  (cytosol)
   Genes: HM26_RS02040 or WP_001309561.1

23. D-glycero-D-manno-hepose 1-phosphate adenyltransferase (GMHEPAT), EC 2.7.1.167, 2.7.7.70
   ATP + D-Glycero-D-manno-heptose 1-phosphate + H+ => ADP-D-glycero-D-manno-heptose + Diphosphate  (cytosol)

24. ADP-D-glycero-D-manno-heptose epimerase (AGMHE), EC 5.1.3.20
   ADP-D-glycero-D-manno-heptose => ADP-L-glycero-D-manno-heptose  (cytosol)
   Genes: HM26_RS19015 or WP_001596463.1

25. dTDP-4-dehydrorhamnose reductase, reversible (TDPDRRr), EC 1.1.1.133
   dTDP-4-dehydro-6-deoxy-L-mannose(2-) + H+ + NADPH <=> dTDP-L-rhamnose + NADP+  (cytosol)
   Genes: HM26_RS16580 or HM26_RS16580

26. UDP-3-O-acetylglucosamine deacetylase (UHGADA), EC 3.5.1.108
   H2O + UDP-3-O-(3-hydroxytetradecanoyl)-N-acetylglucosamine => Acetate + UDP-3-O-(3-hydroxytetradecanoyl)-D-glucosamine  (cytosol)
   Genes: WP_000595482.1 or HM26_RS01530

27. UDP-3-O-(3-hydroxymyristoyl)glucosamine acyltransferase (U23GAAT), EC 2.3.1.191
   (R)-3-Hydroxytetradecanoyl-[acyl-carrier protein] + UDP-3-O-(3-hydroxytetradecanoyl)-D-glucosamine => acyl carrier protein + H+ + UDP-2,3-bis(3-hydroxytetradecanoyl)glucosamine  (cytosol)
   Genes: HM26_RS01930

28. Lipid A disaccaride synthase (LPADSS), EC 2.4.1.182
   2,3-Bis(3-hydroxytetradecanoyl)-beta-D-glucosaminyl 1-phosphate + UDP-2,3-bis(3-hydroxytetradecanoyl)glucosamine => H+ + Lipid A Disaccharide + UDP  (cytosol)
   Genes: HM26_RS01945 or WP_001550626.1

29. Tetraacyldisaccharide 4kinase (TDSK), EC 2.7.1.130
   ATP + Lipid A Disaccharide => ADP + H+ + 2,3,23-Tetrakis(beta-hydroxymyristoyl)-D-glucosaminyl-1,6-beta-D-glucosamine 1,4-bisphosphate  (cytosol)
   Genes: HM26_RS06055 or WP_001550907.1

30. UDP-sugar hydrolase (USHD), EC 3.6.1.45
   H2O + UDP-2,3-bis(3-hydroxytetradecanoyl)glucosamine => 2 H+ + 2,3-Bis(3-hydroxytetradecanoyl)-beta-D-glucosaminyl 1-phosphate + UMP  (cytosol)
   Genes: HM26_RS17875